A KEGG organism pathway
Organism: Mycobacterium tuberculosis CCDC5079 (Prokaryotes > Bacteria > Actinomycetota > Mycobacterium)
The steps and any description are KEGG's general ones. This genome's genes are matched to them by orthology.

## Interactions and regulation (reference wiring, genes placed by orthology)
- CCDC5079_2781 [iscS] activates CCDC5079_2119 [TST] group (CCDC5079_2119 [TST], CCDC5079_2870 [TST], CCDC5079_3030 [TST], CCDC5079_0752 [TST]).
- CCDC5079_3071 [moaX] binds CCDC5079_2958 [moeZR]/CCDC5079_2869 [moeZR].
- CCDC5079_3071 [moaX] activates CCDC5079_0801 [MOCS2B]/CCDC5079_2872 [MOCS2B]/CCDC5079_3071 [moaX].
- CCDC5079_2781 [iscS] activates CCDC5079_2958 [moeZR]/CCDC5079_2869 [moeZR].

## Genes
- CCDC5079_2781: cysteine desulfurase iscS [K04487; EC 2.8.1.7]
- CCDC5079_2119: thiosulfate sulfurtransferase SseB [K01011; EC 2.8.1.1, 2.8.1.2]
- CCDC5079_2870: thiosulfate sulfurtransferase cysA2 [K01011; EC 2.8.1.1, 2.8.1.2]
- CCDC5079_3030: thiosulfate sulfurtransferase sseA [K01011; EC 2.8.1.1, 2.8.1.2]
- CCDC5079_0752: thiosulfate sulfurtransferase cysA2 (rhodanese-like protein) [K01011; EC 2.8.1.1, 2.8.1.2]
- CCDC5079_2780: tRNA-specific 2-thiouridylase MnmA [K00566; EC 2.8.1.13]
- CCDC5079_0801: molybdenum cofactor biosynthesis protein E2 [K03635; EC 2.8.1.12]
- CCDC5079_2872: molybdopterin cofactor biosynthesis protein E [K03635; EC 2.8.1.12]
- CCDC5079_0803: molybdenum cofactor biosynthesis protein A [K03639; EC 4.1.99.22]
- CCDC5079_2865: molybdenum cofactor biosynthesis protein A moaA1 [K03639; EC 4.1.99.22]
- CCDC5079_3073: molybdopterin cofactor biosynthesis protein A [K03639; EC 4.1.99.22]
- CCDC5079_3071: molybdopterin cofactor biosynthesis protein D/E [K21142; EC 2.8.1.12]
- CCDC5079_2958: molybdopterin biosynthesis-like protein MoeZ [K21147; EC 2.7.7.80, 2.7.7.-, 2.8.1.11, 2.8.1.-]
- CCDC5079_2869: HesA/MoeB/ThiF family protein [K21147; EC 2.7.7.80, 2.7.7.-, 2.8.1.11, 2.8.1.-]
- CCDC5079_0799: molybdenum cofactor biosynthesis protein MoaC [K03637; EC 4.6.1.17]
- CCDC5079_2866: molybdenum cofactor biosynthesis protein MoaC [K03637; EC 4.6.1.17]
- CCDC5079_3072: molybdenum cofactor biosynthesis protein MoaC [K03637; EC 4.6.1.17]
- CCDC5079_1237: cysM, cysteine synthase B CysM [K21148; EC 2.5.1.113]
- CCDC5079_1236: hypothetical protein [K21140; EC 3.13.1.6]

The pathway described above: Sulfur relay system - Mycobacterium tuberculosis CCDC5079
KEGG pathway mte04122
Class: Genetic Information Processing > Folding, sorting and degradation

Ubiquitin and ubiquitin-like proteins (Ubls) are signalling messengers that control many cellular functions, such as cell proliferation, apoptosis, and DNA repair. It is suggested that Ub-protein modification evolved from prokaryotic sulfurtransfer systems. Molybdenum cofactor (Moco) and thiamin are sulfur-containing cofactors whose biosynthesis includes a key sulfur transfer step that uses unique sulfur carrier proteins, MoaD and ThiS. Ubiquitin, MoaD, and ThiS are all structurally related proteins whose C-termini are activated through adenylation by homologous E1-like enzymes. s2T biosynthesis may share similar chemistry with Moco and thiamin synthesis. In Saccharomyces cerevisiae, Urm1 and Uba4 function as part of a ubl protein conjugation system, though they have sequence homology to bacterial sulfur-transfer enzymes and the ability to function in sulfur transfer.
